A KEGG organism pathway
Organism: Gloeomargaritales cyanobacterium VI4D9 (Prokaryotes > Bacteria > Cyanobacteriota > unclassified Gloeomargaritales)
The steps and any description are KEGG's general ones. This genome's genes are matched to them by orthology.
Only part of this genome's gene assignments is listed here.

Reaction sequence 1:
(1) Oxaloacetate + Acetyl-CoA => Citrate. Citrate + CoA <=> Acetyl-CoA + H2O + Oxaloacetate (R00351, EC 2.3.3.5). Catalysed by 2-methylcitrate synthase: LQF76_12140.
(2) Citrate => Isocitrate. Citrate <=> cis-Aconitate + H2O (R01325, EC 4.2.1.3). Catalysed by aconitate hydratase 2 / 2-methylisocitrate dehydratase: acnB (LQF76_01825). Then: Isocitrate <=> cis-Aconitate + H2O (R01900, EC 4.2.1.3). Catalysed by aconitate hydratase 2 / 2-methylisocitrate dehydratase: acnB. Alternatively: Citrate <=> Isocitrate (R01324, EC 4.2.1.3). Catalysed by aconitate hydratase 2 / 2-methylisocitrate dehydratase: acnB.
(3) Isocitrate => 2-Oxoglutarate. Isocitrate + NADP+ <=> Oxalosuccinate + NADPH + H+ (R01899, EC 1.1.1.42). Catalysed by isocitrate dehydrogenase: LQF76_02150. Then: Oxalosuccinate <=> 2-Oxoglutarate + CO2 (R00268, EC 1.1.1.42). Catalysed by isocitrate dehydrogenase: LQF76_02150. Alternatively: Isocitrate + NADP+ <=> 2-Oxoglutarate + CO2 + NADPH + H+ (R00267, EC 1.1.1.42). Catalysed by isocitrate dehydrogenase: LQF76_02150.

Reaction sequence 2:
(1) L-Glutamate => N-Acetyl-L-glutamate. Acetyl-CoA + L-Glutamate <=> CoA + N-Acetyl-L-glutamate (R00259, EC 2.3.1.1). Catalysed by glutamate N-acetyltransferase / amino-acid N-acetyltransferase: argJ (LQF76_07960).
(2) N-Acetyl-L-glutamate => N-Acetyl-L-glutamate 5-phosphate. ATP + N-Acetyl-L-glutamate <=> ADP + N-Acetyl-L-glutamate 5-phosphate (R02649, EC 2.7.2.8). Catalysed by acetylglutamate kinase: argB (LQF76_06150).
(3) N-Acetyl-L-glutamate 5-phosphate => N-Acetyl-L-glutamate 5-semialdehyde. N-Acetyl-L-glutamate 5-semialdehyde + Orthophosphate + NADP+ <=> N-Acetyl-L-glutamate 5-phosphate + NADPH + H+ (R03443, EC 1.2.1.38). Catalysed by N-acetyl-gamma-glutamyl-phosphate reductase: argC (LQF76_06645).
(4) N-Acetyl-L-glutamate 5-semialdehyde => N-Acetylornithine. N-Acetylornithine + 2-Oxoglutarate <=> N-Acetyl-L-glutamate 5-semialdehyde + L-Glutamate (R02283, EC 2.6.1.11). Catalysed by acetylornithine/N-succinyldiaminopimelate aminotransferase: LQF76_01075.
(5) N-Acetylornithine => L-Ornithine. N-Acetylornithine + L-Glutamate <=> L-Ornithine + N-Acetyl-L-glutamate (R02282, EC 2.3.1.35). Catalysed by glutamate N-acetyltransferase / amino-acid N-acetyltransferase: argJ.

Reaction sequence 3:
(1) 3-Methyl-2-oxobutanoic acid + Acetyl-CoA => alpha-Isopropylmalate. alpha-Isopropylmalate + CoA <=> Acetyl-CoA + 3-Methyl-2-oxobutanoic acid + H2O (R01213, EC 2.3.3.13). Catalysed by 2-isopropylmalate synthase: LQF76_01405, cimA (LQF76_13615).
(2) alpha-Isopropylmalate => (2R,3S)-3-Isopropylmalate. alpha-Isopropylmalate <=> 2-Isopropylmaleate + H2O (R03968, EC 4.2.1.33). Catalysed by 3-isopropylmalate/(R)-2-methylmalate dehydratase large subunit: leuC (LQF76_10330); 3-isopropylmalate/(R)-2-methylmalate dehydratase small subunit: leuD (LQF76_00580). Then: (2R,3S)-3-Isopropylmalate <=> 2-Isopropylmaleate + H2O (R04001, EC 4.2.1.33). Catalysed by 3-isopropylmalate/(R)-2-methylmalate dehydratase large subunit: leuC; 3-isopropylmalate/(R)-2-methylmalate dehydratase small subunit: leuD.
(3) (2R,3S)-3-Isopropylmalate => 4-Methyl-2-oxopentanoate. (2R,3S)-3-Isopropylmalate + NAD+ <=> (2S)-2-Isopropyl-3-oxosuccinate + NADH + H+ (R04426, EC 1.1.1.85). Catalysed by 3-isopropylmalate dehydrogenase: leuB (LQF76_03415). Then: 4-Methyl-2-oxopentanoate + CO2 <=> (2S)-2-Isopropyl-3-oxosuccinate (R01652). Non-enzymatic.

Reaction sequence 4 (genes listed for only part of it):
(1) Pyruvate => (S)-2-Acetolactate. (S)-2-Acetolactate + CO2 <=> 2 Pyruvate (R00226, EC 2.2.1.6). Catalysed by acetolactate synthase I/II/III large subunit: ilvB (LQF76_02765), LQF76_06910; acetolactate synthase I/III small subunit: ilvN (LQF76_12230).
(2) (S)-2-Acetolactate <=> 3-Hydroxy-3-methyl-2-oxobutanoic acid (R05071, EC 1.1.1.86). Catalysed by ketol-acid reductoisomerase: ilvC (LQF76_04255).
(3) 3-Hydroxy-3-methyl-2-oxobutanoic acid => (R)-2,3-Dihydroxy-3-methylbutanoate. (R)-2,3-Dihydroxy-3-methylbutanoate + NADP+ <=> 3-Hydroxy-3-methyl-2-oxobutanoic acid + NADPH + H+ (R04440, EC 1.1.1.86). Catalysed by ketol-acid reductoisomerase: ilvC.
  Alternative to steps 2-3: (S)-2-Acetolactate => (R)-2,3-Dihydroxy-3-methylbutanoate. (R)-2,3-Dihydroxy-3-methylbutanoate + NADP+ <=> (S)-2-Acetolactate + NADPH + H+ (R04439, EC 1.1.1.86). Catalysed by ketol-acid reductoisomerase: ilvC.
(4) (R)-2,3-Dihydroxy-3-methylbutanoate => 3-Methyl-2-oxobutanoic acid. (R)-2,3-Dihydroxy-3-methylbutanoate <=> 3-Methyl-2-oxobutanoic acid + H2O (R04441, EC 4.2.1.9). Catalysed by dihydroxy-acid dehydratase: ilvD (LQF76_07405).
(5) 3-Methyl-2-oxobutanoic acid <=> L-Valine. Reaction R01214.
(6) New starting compound: 2-Oxobutanoate => (S)-2-Aceto-2-hydroxybutanoate. Pyruvate + 2-Oxobutanoate <=> (S)-2-Aceto-2-hydroxybutanoate + CO2 (R08648, EC 2.2.1.6). Catalysed by acetolactate synthase I/II/III large subunit: ilvB, LQF76_06910; acetolactate synthase I/III small subunit: ilvN.
(7) (S)-2-Aceto-2-hydroxybutanoate <=> (R)-3-Hydroxy-3-methyl-2-oxopentanoate (R05069, EC 1.1.1.86). Catalysed by ketol-acid reductoisomerase: ilvC.
(8) (R)-3-Hydroxy-3-methyl-2-oxopentanoate => (R)-2,3-Dihydroxy-3-methylpentanoate. (R)-2,3-Dihydroxy-3-methylpentanoate + NADP+ <=> (R)-3-Hydroxy-3-methyl-2-oxopentanoate + NADPH + H+ (R05068, EC 1.1.1.86). Catalysed by ketol-acid reductoisomerase: ilvC.
(9) (R)-2,3-Dihydroxy-3-methylpentanoate => (S)-3-Methyl-2-oxopentanoic acid. (R)-2,3-Dihydroxy-3-methylpentanoate <=> (S)-3-Methyl-2-oxopentanoic acid + H2O (R05070, EC 4.2.1.9). Catalysed by dihydroxy-acid dehydratase: ilvD.
(10) (S)-3-Methyl-2-oxopentanoic acid <=> L-Isoleucine. Reaction R02199.

Reaction sequence 5 (genes listed for only part of it):
(1) Pyruvate => (R)-2-Methylmalate. Reaction R07399.
(2) (R)-2-Methylmalate => 2-Methylmaleate. (R)-2-Methylmalate <=> 2-Methylmaleate + H2O (R03896, EC 4.2.1.35). Catalysed by 3-isopropylmalate/(R)-2-methylmalate dehydratase large subunit: leuC; 3-isopropylmalate/(R)-2-methylmalate dehydratase small subunit: leuD.
(3) 2-Methylmaleate => D-erythro-3-Methylmalate. 2-Methylmaleate + H2O <=> D-erythro-3-Methylmalate (R03898, EC 4.2.1.35). Catalysed by 3-isopropylmalate/(R)-2-methylmalate dehydratase large subunit: leuC; 3-isopropylmalate/(R)-2-methylmalate dehydratase small subunit: leuD.
(4) D-erythro-3-Methylmalate => 2-Oxobutanoate. 2-Oxobutanoate + CO2 + NADH + H+ <=> D-erythro-3-Methylmalate + NAD+ (R00994, EC 1.1.1.85). Catalysed by 3-isopropylmalate dehydrogenase: leuB.

Further reactions:
  L-Aspartate => 4-Phospho-L-aspartate. ATP + L-Aspartate <=> ADP + 4-Phospho-L-aspartate (R00480, EC 2.7.2.4). Catalysed by aspartate kinase: LQF76_12335.
  4-Phospho-L-aspartate => L-Aspartate 4-semialdehyde. L-Aspartate 4-semialdehyde + Orthophosphate + NADP+ <=> 4-Phospho-L-aspartate + NADPH + H+ (R02291, EC 1.2.1.11). Catalysed by aspartate-semialdehyde dehydrogenase: LQF76_00820.
  Links 2-Oxoglutarate + L-Phenylalanine and L-Glutamate + Phenylpyruvate. L-Phenylalanine + 2-Oxoglutarate <=> Phenylpyruvate + L-Glutamate (R00694, EC 2.6.1.1). Catalysed by aspartate aminotransferase: LQF76_05580.
  Links 2-Oxoglutarate + L-Tyrosine and L-Glutamate + 3-(4-Hydroxyphenyl)pyruvate. L-Tyrosine + 2-Oxoglutarate <=> 3-(4-Hydroxyphenyl)pyruvate + L-Glutamate (R00734, EC 2.6.1.1). Catalysed by aspartate aminotransferase: LQF76_05580.
  2-Oxoglutarate => Succinyl-CoA. 2-Oxoglutarate + CoA + NAD+ <=> Succinyl-CoA + CO2 + NADH + H+ (R08549, EC 1.2.1.105). Catalysed by dihydrolipoyl dehydrogenase: lpdA (LQF76_03395).
  2-Oxoadipate => Glutaryl-CoA. 2-Oxoadipate + CoA + NAD+ <=> Glutaryl-CoA + CO2 + NADH + H+ (R01933, EC 1.2.1.-). Catalysed by dihydrolipoyl dehydrogenase: lpdA.
  Pyruvate => Acetyl-CoA. Pyruvate + CoA + NAD+ <=> Acetyl-CoA + CO2 + NADH + H+ (R00209, EC 1.2.1.104). Catalysed by pyruvate dehydrogenase E1 component subunit alpha: pdhA (LQF76_06095); pyruvate dehydrogenase E1 component subunit beta: LQF76_06100; dihydrolipoyl dehydrogenase: lpdA; pyruvate dehydrogenase E2 component (dihydrolipoyllysine-residue acetyltransferase): LQF76_13515.
  (S)-2-Acetolactate => (R)-Acetoin. (S)-2-Acetolactate <=> (R)-Acetoin + CO2 (R02948, EC 4.1.1.5). Catalysed by acetolactate decarboxylase: budA (LQF76_07930).
  3-Methyl-2-oxobutanoic acid => 2-Methylpropanoyl-CoA. 3-Methyl-2-oxobutanoic acid + CoA + NAD+ <=> 2-Methylpropanoyl-CoA + CO2 + NADH + H+ (R01210, EC 1.2.1.25). Catalysed by dihydrolipoyl dehydrogenase: lpdA.
  (S)-3-Methyl-2-oxopentanoic acid => (S)-2-Methylbutanoyl-CoA. (S)-3-Methyl-2-oxopentanoic acid + CoA + NAD+ <=> (S)-2-Methylbutanoyl-CoA + CO2 + NADH + H+ (R03171, EC 1.2.1.25). Catalysed by dihydrolipoyl dehydrogenase: lpdA.
  Oxaloacetate <=> L-Aspartate. L-Aspartate + 2-Oxoglutarate <=> Oxaloacetate + L-Glutamate (R00355, EC 2.6.1.1). Catalysed by aspartate aminotransferase: LQF76_05580.
  alpha-Isopropylmalate => (2R,3S)-3-Isopropylmalate. (2R,3S)-3-Isopropylmalate <=> alpha-Isopropylmalate (R10170, EC 4.2.1.33). Catalysed by 3-isopropylmalate/(R)-2-methylmalate dehydratase large subunit: leuC; 3-isopropylmalate/(R)-2-methylmalate dehydratase small subunit: leuD.
  (2R,3S)-3-Isopropylmalate => 4-Methyl-2-oxopentanoate. (2R,3S)-3-Isopropylmalate + NAD+ <=> 4-Methyl-2-oxopentanoate + CO2 + NADH + H+ (R10052, EC 1.1.1.85). Catalysed by 3-isopropylmalate dehydrogenase: leuB.
  4-Methyl-2-oxopentanoate => 3-Methylbutanoyl-CoA. 4-Methyl-2-oxopentanoate + CoA + NAD+ <=> 3-Methylbutanoyl-CoA + CO2 + NADH + H+ (R01651, EC 1.2.1.25). Catalysed by dihydrolipoyl dehydrogenase: lpdA.
  2-(2'-Methylthio)ethylmalic acid <=> 3-(2'-Methylthio)ethylmalic acid (R08620, EC 4.2.1.170). Catalysed by 3-isopropylmalate/(R)-2-methylmalate dehydratase large subunit: leuC.
  2-(3'-Methylthio)propylmalic acid <=> 3-(3'-Methylthio)propylmalic acid (R08624, EC 4.2.1.170). Catalysed by 3-isopropylmalate/(R)-2-methylmalate dehydratase large subunit: leuC.
  2-(4'-Methylthio)butylmalic acid <=> 3-(4'-Methylthio)butylmalic acid (R08628, EC 4.2.1.170). Catalysed by 3-isopropylmalate/(R)-2-methylmalate dehydratase large subunit: leuC.
  2-(5'-Methylthio)pentylmalic acid <=> 3-(5'-Methylthio)pentylmalic acid (R08634, EC 4.2.1.170). Catalysed by 3-isopropylmalate/(R)-2-methylmalate dehydratase large subunit: leuC.
  2-(6'-Methylthio)hexylmalic acid <=> 3-(6'-Methylthio)hexylmalic acid (R08641, EC 4.2.1.170). Catalysed by 3-isopropylmalate/(R)-2-methylmalate dehydratase large subunit: leuC.
  2-(7'-Methylthio)heptylmalic acid <=> 3-(7'-Methylthio)heptylmalic acid (R08645, EC 4.2.1.170). Catalysed by 3-isopropylmalate/(R)-2-methylmalate dehydratase large subunit: leuC.

Name of this pathway: 2-Oxocarboxylic acid metabolism - Gloeomargaritales cyanobacterium VI4D9
KEGG pathway gcy01210
Class: Pathway map

Modules complete in this genome:
  Ornithine biosynthesis, glutamate => ornithine (M00028)
  Citrate cycle, first carbon oxidation, oxaloacetate => 2-oxoglutarate (M00010)
  Leucine biosynthesis, 2-oxoisovalerate => 2-oxoisocaproate (M00432)
  Pyruvate oxidation, pyruvate => acetyl-CoA (M00307)
